AGORA 1.03 Lactococcus raffinolactis 4877: genome-scale metabolic model of Lactococcus raffinolactis 4877
AGORA reconstructs the metabolism of human gut microbes semi-automatically (Magnusdottir et al. 2017, PMID 27893703).

The model has 1203 reactions, 1030 metabolites and 739 genes. Metabolites by compartment: cytosol 893, extracellular space 137.

Subsystems (reactions, genes):
- Transport, extracellular: 153, 111
- Exchange/demand reaction: 148, 117
- Glycerophospholipid metabolism: 127, 16
- Fatty acid synthesis: 92, 6
- Nucleotide interconversion: 70, 36
- Cell wall biosynthesis: 59, 25
- Glycolysis/gluconeogenesis: 33, 43
- Folate metabolism: 29, 20
- Methionine and cysteine metabolism: 24, 26
- Pyrimidine synthesis: 24, 17
- Valine, leucine, and isoleucine metabolism: 23, 18
- Pentose phosphate pathway: 21, 25
- Arginine and proline metabolism: 20, 24
- Starch and sucrose metabolism: 20, 20
- NAD metabolism: 19, 16
- Peptide metabolism: 18, 2
- Pyruvate metabolism: 15, 20
- Aminosugar metabolism: 13, 13
- Citric acid cycle: 13, 8
- Glycine, serine, alanine, and threonine metabolism: 13, 13
- Terpenoid backbone biosynthesis: 13, 8
- CoA synthesis: 12, 12
- Histidine metabolism: 12, 14
- Pyrimidine catabolism: 12, 6
- Purine catabolism: 11, 9
- Pentose and glucuronate interconversions: 11, 15
- Purine synthesis: 11, 11
- Phenylalanine metabolism: 11, 16
- Fructose and mannose metabolism: 11, 11
- Galactose metabolism: 9, 7
- Tryptophan metabolism: 9, 8
- Lysine metabolism: 8, 5
- Thiamine metabolism: 8, 13
- Reactions with no subsystem: 8, 13
- Propanoate metabolism: 7, 7
- Vitamin B6 metabolism: 7, 7
- Vitamin B12 metabolism: 7, 2
- Alanine and aspartate metabolism: 7, 9
- Glutamate metabolism: 7, 15
- Glyoxylate and dicarboxylate metabolism: 7, 4
- Tyrosine metabolism: 6, 5
- Urea cycle: 5, 8
- Ubiquinone and other terpenoid-quinone biosynthesis: 5, 0
- Vitamin B2 metabolism: 5, 5
- Nucleotide salvage pathway: 4, 4
- Cholesterol metabolism: 4, 4
- Inositol phosphate metabolism: 4, 2
- Glutathione metabolism: 3, 3
- Tetrahydrobiopterin metabolism: 3, 2
- Plant polysaccharide degradation: 3, 2
- Lipopolysaccharide biosynthesis: 3, 4
- Unassigned: 3, 2
- beta-Alanine metabolism: 2, 2
- Butanoate metabolism: 2, 3
- Fatty acid oxidation: 2, 3
- Biotin metabolism: 2, 4
- Nucleotide sugar metabolism: 2, 2
- Miscellaneous: 2, 2
- ROS detoxification: 2, 2
- Sulfur metabolism: 2, 6
- Benzoate degradation: 1, 1
- Aminobenzoate degradation: 1, 1
- Phosphonate and phosphinate metabolism: 1, 1
- Heme synthesis: 1, 1
- Ascorbate and aldarate metabolism: 1, 1
- tRNA Charging: 1, 1
- Squalene and cholesterol synthesis: 1, 1
- O-Glycan degradation: 1, 6
- Nitrogen metabolism: 1, 1
- Aminophosphonate metabolism: 1, 1
- Oxidative phosphorylation: 1, 2
- Vitamin A metabolism: 1, 1
- Lipoate metabolism: 1, 2
- Carbon fixation in photosynthetic organisms: 1, 1
- Others: 1, 1
- CoA catabolism: 1, 1
- Bile acid synthesis: 1, 1

Biomass reaction biomass113: 0.0079397 10-Formyltetrahydrofolate + 0.0079397 2-Demethylmenaquinone 8 + 0.0079397 5-Methyltetrahydrofolate + 0.0079397 acyl carrier protein + 0.0018061 Peptidoglycan polymer (n subunits) + 0.0079397 Adenosylcobalamin + 0.0018061 Anteisoheptadecanoyllipoteichoic acid (n=24), linked, unsubstituted + 0.0018061 Anteisoheptadecanoyllipoteichoic acid (n=24), linked, N-acetyl-D-glucosamine + 0.0018061 Anteisoheptadecanoyllipoteichoic acid (n=24), linked, D-alanine substituted + 0.0018061 Anteisoheptadecanoyllipoteichoic acid (n=24), linked, glucose substituted + 0.26756 L-alanine + 0.0079397 S-Adenosyl-L-methionine + 0.1934 L-argininium(1+) + 0.14833 L-asparagine + 0.14833 L-aspartate(1-) + 41.2914 ATP + 0.0079397 calcium(2+) + 0.0079397 Chloride + 0.0085871 cardiolipin (tetraoctadecanoyl, n-C18:0) + 0.0085871 cardiolipin (14-methyl-hexadecanoyl, anteiso-C17) + 0.0085871 cardiolipin (15-methyl-hexadecanoyl, iso-C17) + 0.0079397 Coenzyme A + 0.0079397 Co2+ + 0.026124 CTP + 0.0079397 Cu2+ + 0.056954 L-cysteine + 0.016486 dATP + 0.010391 dCTP + 0.010391 dGTP + DNA replication + 0.016486 dTTP + 0.0079397 Flavin adenine dinucleotide oxidized + 0.0079397 Fe2+ + 0.0079397 Fe3+ + 0.26101 L-glutamine + 0.26101 L-glutamate(1-) + 0.40933 Glycine + 0.0018061 glycerol teichoic acid (n=45), linked, unsubstituted + 0.0018061 glycerol teichoic acid (n=45), linked, D-ala substituted + 0.0018061 glycerol teichoic acid (n=45), linked, glucose substituted + 0.0079397 Reduced glutathione + 0.042403 GTP + 41.257 proton + 0.081948 L-histidine + 0.0018061 Isoheptadecanoyllipoteichoic acid (n=24), linked, unsubstituted + 0.0018061 Isoheptadecanoyllipoteichoic acid (n=24), linked, N-acetyl-D-glucosamine + 0.0018061 Isoheptadecanoyllipoteichoic acid (n=24), linked, D-alanine substituted + 0.0018061 Isoheptadecanoyllipoteichoic acid (n=24), linked, glucose substituted + 0.27043 L-isoleucine + 0.0079397 potassium + 0.34746 L-leucine + 0.3237 L-lysinium(1+) + 0.1135 L-methionine + 0.0079397 magnesium + 0.0079397 Mn2+ + 0.0079397 Menaquinone 8 + 0.0079397 Nicotinamide adenine dinucleotide + 0.0079397 Nicotinamide adenine dinucleotide phosphate + 0.0085871 phosphatidylethanolamine (dioctadecanoyl, n-C18:0) + 0.0085871 Phosphatidylethanolamine (14-methyl-hexadecanoyl, anteiso-C17) + 0.0085871 Phosphatidylethanolamine (15-methyl-hexadecanoyl, iso-C17) + 0.0085871 Phosphatidylglycerol (dioctadecanoyl, n-C18:0) + 0.0085871 Phosphatidylglycerol (14-methyl-hexadecanoyl, anteiso-C17) + 0.0085871 Phosphatidylglycerol (15-methyl-hexadecanoyl, iso-C17) + 0.17619 L-phenylalanine + 0.0079397 Protoheme + 0.16103 L-proline + Protein biosynthesis + 0.0079397 Putrescine + 0.0079397 Pyridoxal 5-phosphate + 0.0079397 Ubiquinone-8 + 0.0079397 Riboflavin + RNA transcription + 0.21675 L-serine + 0.0079397 Siroheme + 0.0079397 sulfate + 0.0079397 Spermidine + 0.0018061 Stearoyllipoteichoic acid (n=24), linked, unsubstituted + 0.0018061 Stearoyllipoteichoic acid (n=24), linked, N-acetyl-D-glucosamine + 0.0018061 Stearoyllipoteichoic acid (n=24), linked, D-alanine substituted + 0.0018061 Stearoyllipoteichoic acid (n=24), linked, glucose substituted + 0.0018061 minor teichoic acid (acetylgalactosamine glucose phosphate, n=30) + 0.0079397 5,6,7,8-Tetrahydrofolate + 0.0079397 Thiamine diphosphate + 0.18684 L-threonine + 0.054496 L-tryptophan + 0.11104 L-tyrosine + 0.0018061 Undecaprenyl diphosphate + 0.028225 UTP + 0.30772 L-valine + 0.0079397 Zinc => 0.0072242 Peptidoglycan polymer (n-1 subunits) + 41.257 ADP + 0.0079397 apoprotein + Produced biomass + 0.0079397 Cobinamide + 0.0079397 5,6-Dimethylbenzimidazole + 45.354 Water + 41.2491 hydrogenphosphate + 0.1849 Diphosphate